Cardiolipin Biosynthesis CL(18:1(11Z)/18:1(11Z)/18:3(6Z,9Z,12Z)/18:3(6Z,9Z,12Z)) (SMP0081754, PW082770)

Organism: Arabidopsis thaliana
Category: Metabolite Pathway / Metabolic

Reactions:
1. NADH + Dihydroxyacetone phosphate + Hydrogen Ion => NAD + Glycerol 3-phosphate; catalyst: Glycerol-3-phosphate dehydrogenase [NAD(+)], chloroplastic (DHAPRD)
2. Glycerol 3-phosphate + cis-Vaccenoyl-CoA => Coenzyme A + LPA(18:1(11Z)/0:0); catalyst: glycerol-3-phosphate acyltransferase 1 (GPAT1)
3. LPA(18:1(11Z)/0:0) + cis-Vaccenoyl-CoA => Coenzyme A + PA(18:1(11Z)/18:1(11Z)); catalyst: 1-acyl-sn-glycerol-3-phosphate acyltransferase 3 (LPAT3)
4. Transport: PA(18:1(11Z)/18:1(11Z)) [Mitochondrial Outer Membrane] => PA(18:1(11Z)/18:1(11Z)) [Mitochondrial Inner Membrane]
5. Cytidine triphosphate + PA(18:1(11Z)/18:1(11Z)) => Pyrophosphate + CDP-DG(18:1(11Z)/18:1(11Z)); catalyst: Phosphatidate cytidylyltransferase 1 (CDS1); EC 2.7.7.41
6. CDP-DG(18:1(11Z)/18:1(11Z)) + Glycerol 3-phosphate => Cytidine monophosphate + PGP(18:1(11Z)/18:1(11Z)); catalyst: CDP-diacylglycerol--glycerol-3-phosphate 3-phosphatidyltransferase 1, chloroplastic (PGP1); EC 2.7.8.5
7. Water + PGP(18:1(11Z)/18:1(11Z)) => Phosphate + PG(18:1(11Z)/18:1(11Z)); catalyst: Putative dual specificity protein phosphatase DSP8 (AT2G35680)
8. CDP-DG(18:3(6Z,9Z,12Z)/18:3(6Z,9Z,12Z)) + PG(18:1(11Z)/18:1(11Z)) => Cytidine monophosphate + CL(18:1(11Z)/18:1(11Z)/18:3(6Z,9Z,12Z)/18:3(6Z,9Z,12Z)); catalyst: Cardiolipin synthase (CMP-forming), mitochondrial (CLS)

Linked pathways:
Glycolysis via Dihydroxyacetone phosphate

Proteins:
Cardiolipin synthase (CMP-forming), mitochondrial (CLS, Q93YW7); Phosphatidate cytidylyltransferase 1 (CDS1, O04928); 1-acyl-sn-glycerol-3-phosphate acyltransferase 3 (LPAT3, Q9SYC8); Putative dual specificity protein phosphatase DSP8 (AT2G35680, Q9ZQP1); glycerol-3-phosphate acyltransferase 1 (GPAT1, Q9SHJ5); CDP-diacylglycerol--glycerol-3-phosphate 3-phosphatidyltransferase 1, chloroplastic (PGP1, O80952); Glycerol-3-phosphate dehydrogenase [NAD(+)] 1, chloroplastic (DHAPRD, Q9SCX9)

Metabolites:
CDP-DG(18:1(11Z)/18:1(11Z)); CDP-DG(18:3(6Z,9Z,12Z)/18:3(6Z,9Z,12Z)); CL(18:1(11Z)/18:1(11Z)/18:3(6Z,9Z,12Z)/18:3(6Z,9Z,12Z)); Coenzyme A; Cytidine monophosphate; Cytidine triphosphate; Dihydroxyacetone phosphate; Glycerol 3-phosphate; Hydrogen Ion; LPA(18:1(11Z)/0:0); NAD; NADH; PA(18:1(11Z)/18:1(11Z)); PG(18:1(11Z)/18:1(11Z)); PGP(18:1(11Z)/18:1(11Z)); Phosphate; Pyrophosphate; Water; cis-Vaccenoyl-CoA

Summary:
Cardiolipin (CL) is an important component of the inner mitochondrial membrane, and it is essential for the optimal function of numerous enzymes that are involved in mitochondrial energy metabolism (Wikipedia). Cardiolipin biosynthesis occurs mainly in the mitochondria. All membrane-localized enzymes are coloured dark green in the image. First, dihydroxyacetone phosphate (or glycerone phosphate) from glycolysis is used by the chloroplastic enzyme glycerol-3-phosphate dehydrogenase [NAD(+)] to synthesize sn-glycerol 3-phosphate. Second, the mitochondrial enzyme glycerol-3-phosphate acyltransferase esterifies an acyl-group to the sn-1 position of sn-glycerol 3-phosphate to form 1-acyl-sn-glycerol 3-phosphate (lysophosphatidic acid or LPA). Third, the enzyme 1-acyl-sn-glycerol-3-phosphate acyltransferase converts LPA into phosphatidic acid (PA or 1,2-diacyl-sn-glycerol 3-phosphate) by esterifying an acyl-group to the sn-2 position of the glycerol backbone. PA is then transferred to the inner mitochondrial membrane to continue cardiolipin synthesis. Fourth, magnesium-dependent phosphatidate cytidylyltransferase catalyzes the conversion of PA into CDP-diacylglycerol. Fifth, CDP-diacylglycerol--glycerol-3-phosphate 3-phosphatidyltransferase synthesizes phosphatidylglycerophosphate (PGP). Sixth, phosphatidylglycerophosphatase and protein-tyrosine phosphatase dephosphorylates PGP to form phosphatidylglycerol (PG). Last, cardiolipin synthase catalyzes the synthesis of cardiolipin by transferring a phosphatidyl group from a second CDP-diacylglycerol to PG. It requires a divalent metal cation cofactor.

References:
PMID 22409430, PMID 22303259, PMID 9628582, PMID 27862469, PMID 14593172, PMID 12897259, PMID 11130712, PMID 14993207, PMID 9085581, PMID 12068104, PMID 10617197